Model Exported from COBRA Toolbox (hongzhonglu/yeast_GEM_multi_omics_analysis): Pantothenate and coa biosynthesis
Organism: Saccharomyces cerevisiae S288C
9 reactions and 10 genes.

- 2-dehydropantoate + H+ + NADPH => (R)-pantoate + NADP(+) in the cytoplasm. 2-dehydropantoate 2-reductase, encoded by PAN5 [YHR063C].
- (R)-pantoate + ATP + beta-alanine => (R)-pantothenate + AMP + diphosphate + H+ in the cytoplasm. pantothenate synthase, encoded by PAN6 [YIL145C].
- (R)-pantothenate + ATP => (R)-4'-phosphopantothenic acid + ADP + H+ in the cytoplasm. pantothenate kinase, encoded by CAB1 [YDR531W].
- (R)-4'-phosphopantothenic acid + CTP + L-cysteine => CMP + diphosphate + H+ + N-[(R)-4-phosphonopantothenoyl]-L-cysteine in the cytoplasm. phosphopantothenate-cysteine ligase, encoded by CAB2 [YIL083C].
- H+ + N-[(R)-4-phosphonopantothenoyl]-L-cysteine => CO2 + pantetheine 4'-phosphate in the cytoplasm. phosphopantothenoylcysteine decarboxylase, encoded by CAB3 [YKL088W] and SIS2 [YKR072C] and VHS3 [YOR054C].
- ATP + H+ + pantetheine 4'-phosphate => 3'-dephospho-CoA + diphosphate in the cytoplasm. pantetheine-phosphate adenylyltransferase, encoded by CAB4 [YGR277C].
- 3'-dephospho-CoA + ATP => ADP + CoA + H+ in the cytoplasm. dephospho-CoA kinase, encoded by CAB5 [YDR196C].
- 3-methyl-2-oxobutanoate + 5,10-methylenetetrahydrofolate + H2O => 2-dehydropantoate + THF in the cytoplasm. 3-methyl-2-oxobutanoate hydroxymethyltransferase, encoded by ECM31 [YBR176W].
- ATP + H+ + pantetheine 4'-phosphate => 3'-dephospho-CoA + diphosphate in the cytoplasm. panthetheine-phosphate adenylyltransferase, no gene assigned.